Retinol metabolism in Bacillus clausii (strain KSM-K16)
Subsystem of Path2Models BMID000000140784, a genome-scale metabolic model of Bacillus clausii (strain KSM-K16). It holds 3 reactions and 5 genes.
The model assigns no subsystems; reactions are grouped by the KEGG pathway of their KEGG reaction, so a group may be only a fragment of its pathway. Arrows are two-way because the pipeline did not curate directions.

1. retinol:NAD+ oxidoreductase, EC 1.1.1.1, 1.1.1.105
   H(+) + NADH(2-) + retinal ⇌ all-trans-retinol + NAD(+)  (intracellular)
   Genes: ABC0046 or ABC3413 or ABC3428
   KEGG R02124

2. retinol: NADP+ oxidoreductase, EC 1.1.1.-, 1.1.1.105, 1.1.1.300
   H(+) + retinal + NADPH ⇌ all-trans-retinol + NADP(+)  (intracellular)
   Genes: ABC0046 or ABC3413 or ABC3428
   KEGG R08379

3. retinyl-palmitate palmitohydrolase, EC 3.1.1.-, 3.1.1.1, 3.1.1.13, 3.1.1.21, 3.1.1.3, 3.1.1.64
   H2O + all-trans-retinyl palmitate ⇌ H(+) + palmitate + all-trans-retinol  (intracellular)
   Genes: MetaCyc_GHMP_3087_MONOMER or MetaCyc_GHMP_3088_MONOMER
   KEGG R02368

Genes: ABC0046, ABC3413, ABC3428, MetaCyc_GHMP_3087_MONOMER, MetaCyc_GHMP_3088_MONOMER